EMBL GEMs Acinetobacter radioresistens DSM 6976 NBRC 102413 CIP 103788: Glycine, serine, alanine, and threonine metabolism
Organism: Acinetobacter radioresistens DSM 6976 NBRC 102413 CIP 103788
3 reactions and 2 genes.
The model file names no subsystems; reactions are grouped by the subsystem or pathway that their identifiers have in BiGG, VMH, KEGG or MetaCyc, so a group may be only a fragment of its pathway.

- L-Homoserine + Nicotinamide adenine dinucleotide ⇌ L-Aspartate 4-semialdehyde + H+ + Nicotinamide adenine dinucleotide - reduced in the cytosol. HSDx (EC 1.1.1.3), encoded by DOM24_RS00800 [WP_005022971_1].
- L-Allo-threonine → Acetaldehyde + Glycine in the cytosol. L-allo-Threonine Aldolase (EC 4.1.2.5), encoded by glyA [WP_005019534_1].
- L-Threonine → Acetaldehyde + Glycine in the cytosol. Threonine aldolase (EC 4.1.2.5), encoded by glyA [WP_005019534_1].